Pathway: O-Antigen nucleotide sugar biosynthesis - Chlamydia trachomatis F/SW4
KEGG pathway cfs00541
Organism: Chlamydia trachomatis F/SW4 (Prokaryotes > Bacteria > Chlamydiota > Chlamydia)
The steps and any description are KEGG's general ones. This genome's genes are matched to them by orthology.
Class: Metabolism > Glycan biosynthesis and metabolism

Reactions
  N-Acetyl-alpha-D-glucosamine 1-phosphate => UDP-N-acetyl-alpha-D-glucosamine. UTP + N-Acetyl-alpha-D-glucosamine 1-phosphate <=> Diphosphate + UDP-N-acetyl-alpha-D-glucosamine (R00416, EC 2.7.7.23). Catalysed by bifunctional UDP-N-acetylglucosamine pyrophosphorylase / glucosamine-1-phosphate N-acetyltransferase: glmU (FSW4_6401).

Other genes on the map
  mrsA (FSW4_2971): phosphoglucomutase [K01840; EC 5.4.2.8]
